Amino Acid Metabolism in an organism or community that the file does not name
Subsystem of model_1 (rafaefarrukh/BSc_Thesis), a genome-scale metabolic model of an organism or community that the file does not name. It holds 29 reactions and 8 genes.
The model file names no subsystems; reactions are grouped by the subsystem or pathway that their identifiers have in BiGG, VMH, KEGG or MetaCyc, so a group may be only a fragment of its pathway.

1. O3-Acetyl-L-serine acetate-lyase (adding hydrogen sulfide) (ACSERHS)
   O-Acetyl-L-serine + Reduced thioredoxin + Thiosulfate → Acetate + L-Cysteine + H+ + Sulfite + Oxidized thioredoxin  (cytosol)
   Genes: BHNFPM_03297

2. Gly-Cys aminopeptidase (GLYCYSAP)
   Gly-Cys + H2O ⇌ L-Cysteine + Glycine + H+  (cytosol)
   Genes: BHNFPM_02864

3. Aminopeptidase (AMPEP1)
   Gly asn L + H2O ⇌ L-Asparagine + Glycine  (cytosol)
   Genes: BHNFPM_02864

4. Aminopeptidase (AMPEP10)
   Gly asp L + H2O ⇌ L-Aspartate + Glycine  (cytosol)
   Genes: BHNFPM_02864

5. Aminopeptidase (AMPEP13)
   Ala L asp L + H2O ⇌ L-Alanine + L-Aspartate  (cytosol)
   Genes: BHNFPM_02864

6. L-alanine dehydrogenase (ALAD_L), EC 1.4.1.1
   L-Alanine + H2O + NAD+ → H+ + NADH + Ammonium + Pyruvate  (cytosol)
   Genes: BHNFPM_01373 or BHNFPM_03227

7. Aminopeptidase (AMPEP12)
   Ala-Gln + H2O ⇌ L-Alanine + L-Glutamine  (cytosol)
   Genes: BHNFPM_02864

8. Aminopeptidase (AMPEP14)
   H2O + H+ + Met L ala L C8H16N2O3S ⇌ L-Alanine + L-Methionine  (cytosol)
   Genes: BHNFPM_02864

9. Aminopeptidase (AMPEP2)
   Ala-L-Thr-L + H2O ⇌ L-Alanine + L-Threonine  (cytosol)
   Genes: BHNFPM_02864

10. Aminopeptidase (AMPEP4)
   L-alanylglycine + H2O ⇌ L-Alanine + Glycine  (cytosol)
   Genes: BHNFPM_02864

11. Aminopeptidase (AMPEP5)
   Ala L glu L + H2O ⇌ L-Alanine + L-Glutamate  (cytosol)
   Genes: BHNFPM_02864

12. Aminopeptidase (AMPEP6)
   Ala-Leu + H2O ⇌ L-Alanine + L-Leucine  (cytosol)
   Genes: BHNFPM_02864

13. Aminopeptidase (AMPEP7)
   Ala-His + H2O ⇌ L-Alanine + L-Histidine  (cytosol)
   Genes: BHNFPM_02864

14. Gly-Leu aminopeptidase (GLYLEUAP)
   Gly-Leu + H2O ⇌ Glycine + H+ + L-Leucine  (cytosol)
   Genes: BHNFPM_02864

15. Aminopeptidase (AMPEP3)
   Gly-Gln + H2O ⇌ L-Glutamine + Glycine  (cytosol)
   Genes: BHNFPM_02864

16. Pyridoxal-5-phosphate synthase (PLPS_1)
   Glyceraldehyde 3-phosphate + L-Glutamine + D-Ribulose 5-phosphate → L-Glutamate + 3 H2O + H+ + Phosphate + Pyridoxal 5'-phosphate  (cytosol)
   Genes: BHNFPM_00018

17. Aminopeptidase (AMPEP8)
   Gly glu L + H2O ⇌ L-Glutamate + Glycine  (cytosol)
   Genes: BHNFPM_02864

18. Aminopeptidase (AMPEP9)
   Gly-Met + H2O ⇌ Glycine + L-Methionine  (cytosol)
   Genes: BHNFPM_02864

19. Gly-Phe aminopeptidase (GLYPHEAP)
   Gly-Phe + H2O ⇌ Glycine + H+ + L-Phenylalanine  (cytosol)
   Genes: BHNFPM_02864

20. Gly-Try aminopeptidase (GLYTYRAP)
   Gly-Tyr + H2O ⇌ Glycine + H+ + L-Tyrosine  (cytosol)
   Genes: BHNFPM_02864

21. Phospho-threonine phosphatase (PTHRP)
   H2O + L-Threonine O-3-phosphate ⇌ Phosphate + L-Threonine  (cytosol)
   Genes: BHNFPM_01983

22. Aminopeptidase (AMPEP11)
   Gly pro L C7H12N2O3 + H2O → Glycine + H+ + L-Proline  (cytosol)
   Genes: BHNFPM_02864

23. Aminopeptidase (AMPEP15)
   H2O + Proline-histidine-glutamine tripeptide → L-Glutamate + L-Histidine + L-Proline  (cytosol)
   Genes: BHNFPM_02864

24. Aminopeptidase (AMPEP16)
   H2O + Lysine-glutamine-glycine tripeptide → L-Glutamate + Glycine + L-Lysine  (cytosol)
   Genes: BHNFPM_02864

25. Aminopeptidase (AMPEP17)
   Glycine-glycine-glutamine tripeptide + H2O → L-Glutamine + 2 Glycine  (cytosol)
   Genes: BHNFPM_02864

26. Aminopeptidase (AMPEP18)
   H2O + Serine-glutamine-glycine tripeptide → L-Glutamate + Glycine + L-Serine  (cytosol)
   Genes: BHNFPM_02864

27. 3',5'-bisphosphate nucleotidase (BPNT_1)
   H2O + Adenosine 3',5'-bisphosphate → AMP + Phosphate  (cytosol)

28. Cystathionine gamma-lyase (CYSGL)
   O-Acetyl-L-serine + L-Homocysteine → Acetate + L-Cystathionine + H+  (cytosol)
   Genes: BHNFPM_03782

29. 5-methyltetrahydropteroyltriglutamate methyltransferase (MHPGLUT2)
   S-Adenosyl-L-homocysteine + H+ + 5 Methyltetrahydropteroyltri L glutamate C25H36N8O12 ⇌ S-Adenosyl-L-methionine + Tetrahydropteroyltri L glutamate C24H34N8O12  (cytosol)
   Genes: BHNFPM_01421

Genes: BHNFPM_03297, BHNFPM_01373, BHNFPM_03227, BHNFPM_02864, BHNFPM_03782, BHNFPM_01421, BHNFPM_00018, BHNFPM_01983